GCF_964243945.1 (pascalaldo/bigg_models_data): Oxidative Phosphorylation
Organism: an organism or community that the file does not name
7 reactions and 17 genes.
The model file names no subsystems; reactions are grouped by the subsystem or pathway that their identifiers have in BiGG, VMH, KEGG or MetaCyc, so a group may be only a fragment of its pathway.

1. ATP synthase (four protons for one ATP) (periplasm) (ATPS4rpp), EC 3.6.3.14
   ADP [cytosol] + 4 H+ [periplasm] + Phosphate [cytosol] <=> ATP [cytosol] + H2O [cytosol] + 3 H+ [cytosol]
   Genes: CLOINNGCF_964243945_04865 or (CLOINNGCF_964243945_04865 and CLOINNGCF_964243945_04870)

2. Calcium transport via ABC system (CA2abc), EC 3.6.3.8
   ATP [cytosol] + Calcium [extracellular space] + H2O [cytosol] => ADP [cytosol] + Calcium [cytosol] + H+ [cytosol] + Phosphate [cytosol]
   Genes: CLOINNGCF_964243945_07320 or CLOINNGCF_964243945_12600

3. Nitrite Reductase (NADH) (NTRIR2x), EC 1.7.1.15, 1.7.1.4
   5 H+ + 3 NADH + Nitrite => 2 H2O + 3 NAD+ + Ammonium  (cytosol)
   Genes: CLOINNGCF_964243945_02110 or CLOINNGCF_964243945_03200

4. Quinol monooxygenase (Ubiquinol-8) (QMO2)
   2 O2 + Ubiquinol-8 => 2 H+ + 2 Superoxide anion + Ubiquinone-8  (cytosol)

5. Thioredoxin reductase (NADPH) (TRDR), EC 1.6.4.5, 1.8.1.9
   H+ + NADPH + Oxidized thioredoxin => NADP+ + Reduced thioredoxin  (cytosol)
   Genes: CLOINNGCF_964243945_00350 or CLOINNGCF_964243945_02610 or CLOINNGCF_964243945_09900 or CLOINNGCF_964243945_09905 or CLOINNGCF_964243945_11030 or CLOINNGCF_964243945_11035 or CLOINNGCF_964243945_12460 or CLOINNGCF_964243945_14265 or CLOINNGCF_964243945_15950

6. Cytochrome oxidase bd (menaquinol-8: 2 protons) (periplasm) (CYTBD2pp)
   2 H+ [cytosol] + Menaquinol 8 [cytosol] + 0.5 O2 [cytosol] => H2O [cytosol] + 2 H+ [periplasm] + Menaquinone 8 [cytosol]
   Genes: CLOINNGCF_964243945_05110

7. NADPH Quinone Reductase (Menaquinone-8) (NADPHQR3)
   H+ + Menaquinone 8 + NADPH => Menaquinol 8 + NADP+  (cytosol)
   Genes: CLOINNGCF_964243945_09225

Genes: CLOINNGCF_964243945_04865, CLOINNGCF_964243945_04870, CLOINNGCF_964243945_07320, CLOINNGCF_964243945_12600, CLOINNGCF_964243945_05110, CLOINNGCF_964243945_09225, CLOINNGCF_964243945_02110, CLOINNGCF_964243945_03200, CLOINNGCF_964243945_00350, CLOINNGCF_964243945_02610, CLOINNGCF_964243945_09900, CLOINNGCF_964243945_09905, CLOINNGCF_964243945_11030, CLOINNGCF_964243945_11035, CLOINNGCF_964243945_12460, CLOINNGCF_964243945_14265, CLOINNGCF_964243945_15950